Squalene and cholesterol synthesis in Enterococcus faecium 7330614 1
Subsystem of AGORA2 Enterococcus faecium 7330614 1, a genome-scale metabolic model of Enterococcus faecium 7330614 1, version 2.01. It holds 5 reactions and 5 genes.

reaction | equation | compartment | EC | gene rule | PMID
Hydroxymethylglutaryl CoA synthase | CoA + H+ + Hydroxymethylglutaryl-CoA <=> Acetoacetyl-CoA + Acetyl-CoA + H2O | cytosol | 2.3.3.10 | SEG_RS07150 | -
Mevalonate Kinase (ATP) Cytosol | ATP + (R)-mevalonate => (R)-5-phosphonatomevalonate(3-) + ADP + H+ | cytosol | - | SEG_RS04280 | -
Phosphomevalonate Kinase, Cytosol | (R)-5-phosphonatomevalonate(3-) + ATP => (R)-5-Diphosphomevalonate + ADP | cytosol | - | SEG_RS04270 | -
Diphosphomevalonate Decarboxylase, Cytosol | (R)-5-Diphosphomevalonate + ATP => ADP + CO2 + Isopentenyl diphosphate + phosphate | cytosol | - | SEG_RS04275 | -
Isopentenyl-Diphosphate D-Isomerase | Isopentenyl diphosphate <=> Dimethylallyl diphosphate | cytosol | 5.3.3.2 | SEG_RS04265 | -

Genes: SEG_RS04275, SEG_RS07150, SEG_RS04265, SEG_RS04280, SEG_RS04270